Inositol phosphate metabolism in Lacticaseibacillus rhamnosus
Subsystem of Lactobacillus rhamnosus strain BFE5264 (Tjmoutinho/Lactobacillus), a genome-scale metabolic model of Lacticaseibacillus rhamnosus. It holds 6 reactions and 7 genes.
The model file names no subsystems; reactions are grouped by the subsystem or pathway that their identifiers have in BiGG, VMH, KEGG or MetaCyc, so a group may be only a fragment of its pathway.

1. 1D-myo-Inositol 1-phosphate phosphohydrolase, EC 3.1.3.25
   H2O + Inositol 1-phosphate => Phosphate + L-Inositol  (cytosol)
   Genes: 47715_._247_._peg_._521

2. ATP:1D-myo-inositol-1,3,4,6-tetrakisphosphate 5-phosphotransferase, EC 2.7.1.140
   ATP + Inositol 1,3,4,6-tetrakisphosphate <=> ADP + Inositol 1,3,4,5,6-pentakisphosphate  (cytosol)
   Genes: 47715_._247_._peg_._1954 or 47715_._247_._peg_._2583 or 47715_._247_._peg_._2878

3. 1D-myo-Inositol 4-phosphate phosphohydrolase, EC 3.1.3.25
   H2O + Inositol 4-phosphate => Phosphate + L-Inositol  (cytosol)
   Genes: 47715_._247_._peg_._521

4. 2,4,6/3,5-Pentahydroxycyclohexanone hydro-lyase, EC 4.2.1.44
   2-Inosose => H2O + DKDI  (cytosol)
   Genes: 47715_._247_._peg_._2517

5. 3D-(3,5/4)-Trihydroxycyclohexane-1,2-dione acylhydrolase (decyclizing), EC 3.7.1.-, 3.7.1.22
   H2O + DKDI => H+ + 5-Deoxy glucuronic acid  (cytosol)
   Genes: 47715_._247_._peg_._2514

6. 5-Deoxy-glucuranate isomerase, EC 5.3.1.-
   5-Deoxy glucuronic acid <=> DKH  (cytosol)
   Genes: 47715_._247_._peg_._2512